Phenylalanine, tyrosine and tryptophan biosynthesis in an organism or community that the file does not name
Subsystem of bin39.mdl (vicru93/Community-scale-metabolic-modelling-in-AD), a genome-scale metabolic model of an organism or community that the file does not name. It holds 4 reactions and 2 genes.
The model file names no subsystems; reactions are grouped by the subsystem or pathway that their identifiers have in BiGG, VMH, KEGG or MetaCyc, so a group may be only a fragment of its pathway.

- Oxaloacetate + Pretyrosine <=> L-Aspartate + Prephenate in the cytosol. L-arogenate:2-oxoglutarate aminotransferase (EC 2.6.1.78, 2.6.1.57), encoded by bin39.fa_assembly.RAST.CDS.1251 and bin39.fa_assembly.RAST.CDS.275.
- NADP + Pretyrosine => NADPH + CO2 + L-Tyrosine in the cytosol. L-arogenate:NADP+ oxidoreductase (EC 1.3.1.78, 1.3.1.79), no gene assigned.
- Chorismate => Prephenate in the cytosol. Chorismate pyruvatemutase (EC 5.4.99.5), no gene assigned.
- H+ + Pretyrosine => H2O + CO2 + L-Phenylalanine in the cytosol. L-arogenate hydro-lyase (decarboxylating; L-phenylalanine-forming) (EC 4.2.1.91, 4.2.1.51), no gene assigned.